A KEGG organism pathway
Organism: Campylobacter jejuni 32488 (Prokaryotes > Bacteria > Campylobacterota > Campylobacter)
Derived from the reference map by orthology, which does not show that the pathway is active here.

[Reactions]
- 5-Oxoproline => L-Glutamate. ATP + 5-Oxoproline + 2 H2O <=> ADP + Orthophosphate + L-Glutamate (R00251, EC 3.5.2.9). Catalysed by 5-oxoprolinase (ATP-hydrolysing) subunit A: M635_03370.
- Cys-Gly => Glycine + L-Cysteine. Cys-Gly + H2O <=> L-Cysteine + Glycine (R00899, EC 3.4.11.1, 3.4.13.-). Catalysed by leucyl aminopeptidase: M635_00105; dipeptidase D: M635_00365.
- R-S-Cysteinylglycine => S-Substituted L-cysteine + Glycine. R-S-Cysteinylglycine + H2O <=> S-Substituted L-cysteine + Glycine (R04951, EC 3.4.11.1, 3.4.13.-). Catalysed by leucyl aminopeptidase: M635_00105; dipeptidase D: M635_00365.
- NADP+ => NADPH. Isocitrate + NADP+ <=> 2-Oxoglutarate + CO2 + NADPH + H+ (R00267, EC 1.1.1.42). Catalysed by isocitrate dehydrogenase: M635_07000.

This pathway is Glutathione metabolism - Campylobacter jejuni 32488.
KEGG pathway cjz00480
Class: Metabolism > Metabolism of other amino acids
